One subsystem of Path2Models BMID000000142391, a genome-scale metabolic model of Carnobacterium maltaromaticum LMA28: 17 reactions and 16 genes.
The model assigns no subsystems; reactions are grouped by the KEGG pathway of their KEGG reaction, so a group may be only a fragment of its pathway. Arrows are two-way because the pipeline did not curate directions.

1. acetyl-CoA:acetoacetyl-CoA C-acetyltransferase (thioester-hydrolysing, carboxymethyl-forming), EC 2.3.3.10, 4.1.3.5
   H(+) + CoA + (3S)-3-hydroxy-3-methylglutaryl-CoA(5-) <-> acetoacetyl-CoA(4-) + H2O + acetyl-CoA(4-)  (intracellular)
   Genes: BN424_3377

2. Acetyl-CoA:acetyl-CoA C-acetyltransferase, EC 2.3.1.16, 2.3.1.9
   CoA + acetoacetyl-CoA(4-) <-> 2 acetyl-CoA(4-)  (intracellular)
   Genes: BN424_3376

3. 1-Deoxy-D-xylulose-5-phosphate isomeroreductase, EC 1.1.1.267
   H(+) + NADPH + 1-deoxy-D-xylulose 5-phosphate(2-) <-> 2-C-methyl-D-erythritol 4-phosphate(2-) + NADP(+)  (intracellular)
   Genes: BN424_2026

4. CTP: 2-C-Methyl-D-erythritol 4-phosphate cytidylyltransferase, EC 2.7.7.60
   H(+) + diphosphate(3-) + 4-CDP-2-C-methyl-D-erythritol(2-) <-> H(+) + 2-C-methyl-D-erythritol 4-phosphate(2-) + CTP(3-)  (intracellular)
   Genes: BN424_3692

5. (R)-Mevalonate:NADP+ oxidoreductase (CoA acylating), EC 1.1.1.34
   2 H(+) + (3S)-3-hydroxy-3-methylglutaryl-CoA(5-) + 2 NADPH <-> CoA + (R)-mevalonate + 2 NADP(+)  (intracellular)
   Genes: BN424_3375

6. ATP:(R)-mevalonate 5-phosphotransferase, EC 2.7.1.36
   H(+) + (R)-5-phosphonatomevalonate(3-) + ADP <-> ATP + (R)-mevalonate  (intracellular)
   Genes: BN424_3097

7. (R)-Mevalonate:NAD+ oxidoreductase (CoA-acetylating), EC 1.1.1.88
   2 H(+) + 2 NADH(2-) + (3S)-3-hydroxy-3-methylglutaryl-CoA(5-) <-> CoA + (R)-mevalonate + 2 NAD(+)  (intracellular)
   Genes: BN424_3375

8. ATP:4-(Cytidine 5'-diphospho)-2-C-methyl-D-erythritol 2-phosphotransferase, EC 2.7.1.148
   H(+) + 4-CDP-2-C-methyl-D-erythritol 2-phosphate + ADP <-> 4-CDP-2-C-methyl-D-erythritol(2-) + ATP  (intracellular)
   Genes: BN424_407

9. 2-Phospho-4-(cytidine 5'-diphospho)-2-C-methyl-D-erythritol CMP-lyase (cyclizing), EC 4.6.1.12
   4-CDP-2-C-methyl-D-erythritol 2-phosphate <-> 2-C-methyl-D-erythritol 2,4-cyclic diphosphate(2-) + CMP  (intracellular)
   Genes: BN424_3691

10. Isopentenyl-diphosphate delta3-delta2-isomerase, EC 5.3.3.2
   Dimethylallyl diphosphate <-> Isopentenyl diphosphate  (intracellular)
   Genes: BN424_3100

11. ATP:(R)-5-diphosphomevalonate carboxy-lyase (adding ATP; isopentenyl-diphosphate-forming), EC 4.1.1.33
   H(+) + CO(2) + ADP + Isopentenyl diphosphate + phosphate <-> ATP + (R)-Mevalonate-5-diphosphate  (intracellular)
   Genes: BN424_3098

12. ATP:(R)-5-phosphomevalonate phosphotransferase, EC 2.7.4.2
   (R)-Mevalonate-5-diphosphate + ADP <-> H(+) + ATP + (R)-5-phosphonatomevalonate(3-)  (intracellular)
   Genes: BN424_3099

13. GPPSYN-RXN, EC 2.5.1.1, 2.5.1.10, 2.5.1.29
   Dimethylallyl diphosphate + Isopentenyl diphosphate <-> Geranyl diphosphate + diphosphate(3-)  (intracellular)
   Genes: BN424_2307

14. Geranyl-diphosphate:isopentenyl-diphosphate geranyltrans-transferase, EC 2.5.1.1, 2.5.1.10, 2.5.1.29
   Geranyl diphosphate + Isopentenyl diphosphate <-> diphosphate(3-) + Farnesyl diphosphate  (intracellular)
   Genes: BN424_2307

15. (2E,6E)-farnesyl-diphosphate:isopentenyl-diphosphate cistransferase (adding 8 isopentenyl units), EC 2.5.1.31
   Farnesyl diphosphate + 8 Isopentenyl diphosphate <-> 8 diphosphate(3-) + Undecaprenyl diphosphate  (intracellular)
   Genes: BN424_2030

16. trans,trans-Farnesyl-diphosphate:isopentenyl-diphosphate farnesyltranstransferase, EC 2.5.1.29
   Farnesyl diphosphate + Isopentenyl diphosphate <-> diphosphate(3-) + Geranylgeranyl diphosphate  (intracellular)
   Genes: BN424_2307

17. (2E,6E)-farnesyl-diphosphate:isopentenyl-diphosphate farnesyltranstransferase (adding 4 isopentenyl units), EC 2.5.1.30
   Farnesyl diphosphate + 4 Isopentenyl diphosphate <-> 4 diphosphate(3-) + all-trans-Heptaprenyl diphosphate  (intracellular)
   Genes: BN424_3679 or BN424_3680 or BN424_939

Genes: BN424_3376, BN424_3377, BN424_2026, BN424_3692, BN424_407, BN424_3691, BN424_3097, BN424_3375, BN424_3100, BN424_3098, BN424_3099, BN424_2307, BN424_2030, BN424_3679, BN424_3680, BN424_939

Subsystem: Terpenoid backbone biosynthesis